# Biosynthesis of unsaturated fatty acids - Streptomyces sp. SirexAA-E
KEGG pathway ssx01040
Organism: Streptomyces sp. SirexAA-E (Prokaryotes > Bacteria > Actinomycetota > Streptomyces)
Derived from the reference map by orthology, which does not show that the pathway is active here.
Only part of this genome's gene assignments is listed here.
Class: Metabolism > Lipid metabolism

Reactions
(6Z,9Z,12Z,15Z,18Z,21Z)-Tetracosahexaenoyl-CoA => (2E,6Z,9Z,12Z,15Z,18Z,21Z)-Tetracosaheptaenoyl-CoA. (6Z,9Z,12Z,15Z,18Z,21Z)-Tetracosahexaenoyl-CoA + Oxygen <=> (2E,6Z,9Z,12Z,15Z,18Z,21Z)-Tetracosaheptaenoyl-CoA + Hydrogen peroxide (R07934, EC 1.3.3.6). Catalysed by acyl-CoA oxidase: SACTE_0582.
(6Z,9Z,12Z,15Z,18Z)-Tetracosapentaenoyl-CoA => (2E,6Z,9Z,12Z,15Z,18Z)-Tetracosahexaenoyl-CoA. (6Z,9Z,12Z,15Z,18Z)-Tetracosapentaenoyl-CoA + Oxygen <=> (2E,6Z,9Z,12Z,15Z,18Z)-Tetracosahexaenoyl-CoA + Hydrogen peroxide (R07950, EC 1.3.3.6). Catalysed by acyl-CoA oxidase: SACTE_0582.
Palmitoyl-CoA => Hexadecanoic acid. Palmitoyl-CoA + H2O <=> CoA + Hexadecanoic acid (R01274, EC 3.1.2.2, 3.1.2.20, 3.1.2.-). Catalysed by acyl-CoA thioesterase I: SACTE_6470; acyl-CoA thioesterase II: SACTE_0613, SACTE_2261.
Octadecanoyl-[acyl-carrier protein] => Oleoyl-[acyl-carrier protein]. Octadecanoyl-[acyl-carrier protein] + 2 Reduced ferredoxin + Oxygen + 2 H+ <=> Oleoyl-[acyl-carrier protein] + 2 Oxidized ferredoxin + 2 H2O (R03370, EC 1.14.19.2). Catalysed by acyl-[acyl-carrier protein] desaturase: SACTE_5279, SACTE_5887.
Stearoyl-CoA => Oleoyl-CoA. Stearoyl-CoA + 2 Ferrocytochrome b5 + Oxygen + 2 H+ <=> Oleoyl-CoA + 2 Ferricytochrome b5 + 2 H2O (R02222, EC 1.14.19.1). Catalysed by stearoyl-CoA desaturase (Delta-9 desaturase): SACTE_2590.
Palmitoyl-CoA => Palmitoleoyl-CoA. Palmitoyl-CoA + 2 Ferrocytochrome b5 + Oxygen + 2 H+ <=> Palmitoleoyl-CoA + 2 Ferricytochrome b5 + 2 H2O (R12173, EC 1.14.19.1). Catalysed by stearoyl-CoA desaturase (Delta-9 desaturase): SACTE_2590.
